One subsystem of auto (LikeScience/finding-community-objective-functions), a genome-scale metabolic model of an organism or community that the file does not name: 16 reactions and 18 genes.
The model file names no subsystems; reactions are grouped by the subsystem or pathway that their identifiers have in BiGG, VMH, KEGG or MetaCyc, so a group may be only a fragment of its pathway.

reaction | equation | compartment | EC | gene rule | PMID
Succinyl-CoA:L-homoserine O-succinyltransferase | L-Homoserine + Succinyl-CoA → CoA + O-Succinyl-L-homoserine | cytosol | 2.3.1.46 | CAETHG_RS02345 | -
O-Succinyl-L-homoserine succinate-lyase (adding cysteine) | H2S + O-Succinyl-L-homoserine → H+ + Homocysteine + Succinate | cytosol | 2.5.1.-, 2.5.1.48 | CAETHG_RS13550 or CAETHG_RS19855 or CAETHG_RS02370 | -
5-Methyltetrahydrofolate:L-homocysteine S-methyltransferase | Homocysteine + 5-Methyltetrahydrofolate ⇌ L-Methionine + Tetrahydrofolate | cytosol | 2.1.1.13 | CAETHG_RS13555 or CAETHG_RS14005 or CAETHG_RS13980 or CAETHG_RS00695 | -
ATP:L-methione S-adenosyltransferase | ATP + H2O + L-Methionine → PPi + Phosphate + S-Adenosyl-L-methionine | cytosol | 2.5.1.6 | CAETHG_RS11625 | -
S-Adenosyl-L-methionine:DNA (cytosine-5-)-methyltransferase | S-Adenosyl-L-methionine + DNA cytosine → H+ + S-Adenosyl-homocysteine + DNA 5-methylcytosine | cytosol | 2.1.1.37 | CAETHG_RS02375 | -
S-Adenosyl-L-homocysteine homocysteinylribohydrolase | H2O + S-Adenosyl-homocysteine ⇌ Adenine + S-Ribosylhomocysteine | cytosol | 3.2.2.9 | (CAETHG_RS15525 or CAETHG_RS19065 or CAETHG_RS03510) and (CAETHG_RS15525 or CAETHG_RS19065 or CAETHG_RS03510) | -
Methylthioadenosine methylthioribohydrolase | H2O + 5-Methylthioadenosine ⇌ Adenine + 5-Methylthio-D-ribose | cytosol | 3.2.2.16, 3.2.2.9 | (CAETHG_RS15525 or CAETHG_RS19065 or CAETHG_RS03510) and (CAETHG_RS15525 or CAETHG_RS19065 or CAETHG_RS03510) | -
S-Adenosyl-L-homocysteine hydrolase | H2O + S-Adenosyl-homocysteine → Homocysteine + Adenosine | cytosol | 3.3.1.1 | - | -
S-Adenosyl-L-methionine carboxy-lyase | H+ + S-Adenosyl-L-methionine → CO2 + S-Adenosylmethioninamine | cytosol | 4.1.1.50 | CAETHG_RS01030 | -
S-Adenosylmethioninamine:putrescine 3-aminopropyltransferase | Putrescine + S-Adenosylmethioninamine → H+ + 5-Methylthioadenosine + Spermidine | cytosol | 2.5.1.16 | CAETHG_RS03880 | -
serine O-acetyltransferase | Acetyl-CoA + L-Serine → CoA + O-Acetyl-L-serine | cytosol | 2.3.1.30 | CAETHG_RS08590 | -
O3-Acetyl-L-serine acetate-lyase (adding hydrogen sulfide) | H2S + O-Acetyl-L-serine → Acetate + H+ + L-Cysteine | cytosol | 2.5.1.47, 2.5.1.65 | CAETHG_RS14360 or CAETHG_RS08595 | -
L-Cysteine L-homocysteine-lyase (deaminating) | H2O + L-Cysteine → H2S + Pyruvate + NH3 | cytosol | 4.1.99.1, 4.4.1.1, 4.4.1.28 | CAETHG_RS02370 | -
O-Acetyl-L-homoserine acetate-lyase (adding methanethiol) | O-Acetyl-L-homoserine + H2S → Acetate + H+ + Homocysteine | cytosol | 2.5.1.49, 4.2.99.10 | CAETHG_RS13550 or CAETHG_RS19855 | -
O-Succinyl-L-homoserine succinate-lyase | Acetyl-CoA + L-Homoserine → CoA + O-Acetyl-L-homoserine | cytosol | 2.3.1.31 | - | -
O-Acetyl-L-homoserine acetate-lyase (adding methanethiol) | H2S2O3 + O-Acetyl-L-homoserine + trdrd → Acetate + Sulfite + Homocysteine + trdox | cytosol | - | CAETHG_RS13550 or CAETHG_RS19855 | -

Subsystem: Cysteine and methionine metabolism